S26_minglc_871_04-11-2021 (andreas-wagner-uzh/community-assembly-2022): Glyoxylate and dicarboxylate metabolism
Organism: an organism or community that the file does not name
9 reactions.
The model file names no subsystems; reactions are grouped by the subsystem or pathway that their identifiers have in BiGG, VMH, KEGG or MetaCyc, so a group may be only a fragment of its pathway.

1. D-Glycerate:NAD+ oxidoreductase (carboxylating)
   NAD + CO2 + glyc-R -> NADH + H+ + Oxaloglycolate  (cytosol)

2. Succinyl-CoA:oxalate CoA-transferase
   Succinyl-CoA + oxa <-> Succinate + oxalcoa  (cytosol)

3. Oxalyl-CoA carboxy-lyase
   oxalcoa -> CO2 + forcoa  (cytosol)

4. Formate:NAD+ oxidoreductase
   NAD + for -> NADH + CO2 + H+  (cytosol)

5. (R,R)-Tartrate epimerase
   tartr-L <-> meso-Tartrate  (cytosol)

6. meso-tartrate:NAD+ oxidoreductase
   NAD + meso-Tartrate <-> NADH + H+ + Dihydroxyfumarate  (cytosol)

7. (3S)-3-Carboxy-3-hydroxypropanoyl-CoA glyoxylate-lyase
   Malyl-CoA <-> Acetyl-CoA + glx  (cytosol)

8. rxn00682
   glx + Propionyl-CoA -> L-erythro-3-Methylmalyl-CoA  (cytosol)

9. rxn03440
   L-erythro-3-Methylmalyl-CoA -> H2O + Mesaconyl-CoA  (cytosol)